29348.0 (lanl/friendlyNets): Propanoate metabolism
Organism: Thomasclavelia spiroformis
5 reactions and 9 genes.
The model file names no subsystems; reactions are grouped by the subsystem or pathway that their identifiers have in BiGG, VMH, KEGG or MetaCyc, so a group may be only a fragment of its pathway.

- CoA + 2-Oxobutyrate <-> Propionyl-CoA + Formate in the cytosol. propanoyl-CoA:formate C-propanoyltransferase (EC 2.3.1.-, 2.3.1.54), encoded by WP_117605470.1 or WP_117605405.1 or WP_117604877.1 or WP_117605361.1.
- Glycerone-phosphate -> 2-Oxopropanal + Phosphate in the cytosol. glycerone-phosphate phosphate-lyase (methylglyoxal-forming) (EC 4.2.3.3), encoded by WP_039903680.1.
- NADPH + H+ + 2-Oxopropanal <-> Acetol + NADP in the cytosol. aldose reductase (methylglyoxal) (EC 1.1.1.-), encoded by WP_117605078.1 or WP_117604579.1.
- 1,2-Propanediol + NAD <-> L-Lactaldehyde + NADH + H+ in the cytosol. Propane-1,2-diol:NAD+ oxidoreductase (EC 1.1.1.77), encoded by WP_117605133.1.
- Propanal + NADH + H+ <-> Optal + NAD in the cytosol. Propane-1,3-diol:NAD+ 1-oxidoreductase (EC 1.1.1.1, 1.1.1.202), encoded by WP_004610180.1.